Generated by homology with MetaCyc database (JunGeng/Microbiota-D3): adenine and adenosine salvage III
Organism: Fusobacterium periodonticum
3 reactions and 2 genes.

- inosine + phosphate <-> hypoxanthine + alpha-D-ribose-1-phosphate in the system. inosine phosphorylase (EC 2.4.2.1), encoded by deoD. PMID 11337031. Rhea 27649; KEGG R01863.
- hypoxanthine + 5-phospho-alpha-D-ribose 1-diphosphate -> IMP + diphosphate in the system. hypoxanthine phosphoribosyltransferase (EC 2.4.2.8), encoded by WP_008794344.1. Rhea 17973; KEGG R01132.
- adenosine + phosphate <-> adenine + alpha-D-ribose-1-phosphate in the system. adenosine phosphorylase (EC 2.4.2.1), encoded by deoD. Rhea 27645; KEGG R01561.